A KEGG organism pathway
Organism: Leclercia sp. Colony189 (Prokaryotes > Bacteria > Enterobacteria > Leclercia)
Derived from the reference map by orthology, which does not show that the pathway is active here.

## Genes
ffs (GNG29_05290): signal recognition particle sRNA small type [K01983]
secA (GNG29_03990): preprotein translocase subunit SecA [K03070; EC 7.4.2.8]
secB (GNG29_00570): preprotein translocase subunit SecB [K03071]
secD (GNG29_05045): preprotein translocase subunit SecD [K03072]
secE (GNG29_00905): preprotein translocase subunit SecE [K03073]
secF (GNG29_05050): preprotein translocase subunit SecF [K03074]
secG (GNG29_20215): preprotein translocase subunit SecG [K03075]
secY (GNG29_20865): preprotein translocase subunit SecY [K03076]
lepB (GNG29_16890): signal peptidase I [K03100; EC 3.4.21.89]
GNG29_03655: lipoprotein signal peptidase [K03101; EC 3.4.23.36]
GNG29_17100: signal recognition particle protein [K03106; EC 3.6.5.4]
ftsY (GNG29_21535): fused signal recognition particle receptor [K03110]
tatA (GNG29_21935): sec-independent protein translocase protein TatA [K03116]
tatB (GNG29_21930): sec-independent protein translocase protein TatB [K03117]
tatC (GNG29_21925): sec-independent protein translocase protein TatC [K03118]
yajC (GNG29_05040): preprotein translocase subunit YajC [K03210]
yidC (GNG29_23110): YidC/Oxa1 family membrane protein insertase [K03217]
tatE (GNG29_06215): sec-independent protein translocase protein TatE [K03425]
secM (GNG29_03985): secretion monitor [K13301]

This pathway is Protein export - Leclercia sp. Colony189.
KEGG pathway ler03060
Class: Genetic Information Processing > Folding, sorting and degradation

The protein export is the active transport of proteins from the cytoplasm to the exterior of the cell, or to the periplasmic compartment in Gram-negative bacteria. The sec dependent pathway is the general protein export system that transports newly synthesized proteins into or across the cell membrane. The translocation channel is formed from a conserved trimeric membrane protein complex, called the Sec61/SecY complex. The twin-arginine translocation (Tat) pathway is another protein transport system that transports folded proteins in bacteria, archaea, and chloroplasts. Many Tat systems comprise three functionally different membrane proteins, TatA, TatB, and TatC, but TatA and TatE seem to have overlapping functions, with TatA having by far the more important role.
